AGORA2 Campylobacter jejuni subsp jejuni 51037: Pentose phosphate pathway
Organism: Campylobacter jejuni subsp jejuni 51037
9 reactions and 13 genes.

1. gluconate 2-dehydrogenase (acceptor) (AC2DHOR), EC 1.1.99.3
   FAD + D-gluconate => 2-Dehydro-D-gluconate + FADH2  (cytosol)
   Genes: CJE28_RS01485

2. Sedoheptulose 1,7-bisphosphate D-glyceraldehyde-3-phosphate-lyase (FBA3), EC 4.1.2.13
   Sedoheptulose 1,7-bisphosphate <=> Dihydroxyacetone phosphate + D-Erythrose 4-phosphate  (cytosol)
   Genes: CJE28_RS03815

3. Transaldolase (TALA), EC 2.2.1.2
   Glyceraldehyde 3-phosphate + Sedoheptulose 7-phosphate <=> D-Erythrose 4-phosphate + D-Fructose 6-phosphate  (cytosol)
   Genes: 889227.3.1397_41.peg

4. Transketolase (TKT2), EC 2.2.1.1
   D-Erythrose 4-phosphate + D-xylulose 5-phosphate(2-) <=> D-Fructose 6-phosphate + Glyceraldehyde 3-phosphate  (cytosol)
   Genes: 889227.3.650_42.peg

5. D-xylulose-5-phosphate:thiamin diphosphate glycolaldehydetransferase (TDPGAT)
   H+ + Thiamine diphosphate + D-xylulose 5-phosphate(2-) <=> alpha,beta-Dihydroxyethyl-ThDP + Glyceraldehyde 3-phosphate  (cytosol)
   Genes: WP_002859427.1

6. Transketolase (TKT1), EC 2.2.1.1
   alpha-D-Ribose 5-phosphate + D-xylulose 5-phosphate(2-) <=> Glyceraldehyde 3-phosphate + Sedoheptulose 7-phosphate  (cytosol)
   Genes: 889227.3.650_42.peg

7. Phosphoribosylpyrophosphate Synthetase (PRPPS), EC 2.7.6.1
   ATP + alpha-D-Ribose 5-phosphate <=> AMP + H+ + 5-Phospho-alpha-D-ribose 1-diphosphate  (cytosol)
   Genes: CJE28_RS06095 or WP_002853293.1

8. Ribose-5-Phosphate Isomerase (RPI), EC 5.3.1.6
   alpha-D-Ribose 5-phosphate <=> D-ribulose 5-phosphate(2-)  (cytosol)
   Genes: CJE28_RS00990 or WP_002853308.1

9. Ribulose 5-Phosphate 3-Epimerase (RPE), EC 5.1.3.1
   D-ribulose 5-phosphate(2-) <=> D-xylulose 5-phosphate(2-)  (cytosol)
   Genes: (CJE28_RS05445 or WP_002859889.1) or (CJE28_RS08865 or WP_002912518.1)

Genes: CJE28_RS01485, CJE28_RS03815, CJE28_RS06095, WP_002853293.1, CJE28_RS05445, WP_002859889.1, CJE28_RS08865, WP_002912518.1, CJE28_RS00990, WP_002853308.1, 889227.3.1397_41.peg, WP_002859427.1, 889227.3.650_42.peg